One subsystem of AGORA2 Bifidobacterium breve MCC 1454, a genome-scale metabolic model of Bifidobacterium breve MCC 1454, version 2.01: 159 reactions and 106 genes.

1. Demand for ATP, Cytosolic
   ATP + Water → ADP + proton + hydrogenphosphate  (cytosol)
   MetaNetX MNXR892

2. DNA replication
   → DNA replication  (cytosol)
   Genes: BBM1454_RS04235 and BBM1454_RS00605 and BBM1454_RS03570 and BBM1454_RS00745 and BBM1454_RS10070 and BBM1454_RS01475 and BBM1454_RS06805 and BBM1454_RS07170 and BBM1454_RS10540 and BBM1454_RS05370 and BBM1454_RS01500 and BBM1454_RS07070 and BBM1454_RS01480 and (BBM1454_RS08315 or BBM1454_RS07530 or BBM1454_RS00340 or BBM1454_RS09160) and BBM1454_RS00595 and BBM1454_RS06775 and unknown genes and BBM1454_RS06605 and BBM1454_RS07075 and unknown gene and BBM1454_RS01495

3. Protein biosynthesis
   → Protein biosynthesis  (cytosol)
   Genes: BBM1454_RS03865 and BBM1454_RS00265 and BBM1454_RS03165 and BBM1454_RS07710 and BBM1454_RS02640 and BBM1454_RS10320 and BBM1454_RS04290 and BBM1454_RS09325 and BBM1454_RS05445 and BBM1454_RS02950 and BBM1454_RS04400 and BBM1454_RS06485 and unknown genes and BBM1454_RS02700 and BBM1454_RS01205 and BBM1454_RS03320 and BBM1454_RS02645 and BBM1454_RS02635 and BBM1454_RS02655 and BBM1454_RS02710 and BBM1454_RS02680 and BBM1454_RS06355 and BBM1454_RS03060 and BBM1454_RS02715 and BBM1454_RS02670 and BBM1454_RS02720 and BBM1454_RS02665 and BBM1454_RS02690 and BBM1454_RS00335 and (BBM1454_RS10880 or BBM1454_RS01900) and BBM1454_RS03220 and BBM1454_RS10550 and BBM1454_RS02685 and BBM1454_RS02705 and BBM1454_RS02630 and unknown genes and BBM1454_RS02650 and unknown gene and BBM1454_RS07100 and BBM1454_RS07565 and BBM1454_RS01505 and BBM1454_RS02590 and BBM1454_RS04295 and BBM1454_RS06000 and BBM1454_RS00345 and BBM1454_RS02000 and BBM1454_RS05390 and BBM1454_RS07095 and BBM1454_RS02625 and BBM1454_RS02780 and BBM1454_RS02785 and BBM1454_RS02695 and BBM1454_RS02375 and BBM1454_RS02580 and BBM1454_RS03870 and BBM1454_RS02945 and BBM1454_RS02465 and BBM1454_RS07505 and BBM1454_RS10325 and BBM1454_RS06620 and BBM1454_RS02660 and BBM1454_RS02675 and BBM1454_RS02620 and (BBM1454_RS10715 or BBM1454_RS00525) and BBM1454_RS00275 and BBM1454_RS02595 and BBM1454_RS00190 and BBM1454_RS08960 and BBM1454_RS02880 and BBM1454_RS02600 and BBM1454_RS00330 and BBM1454_RS07625 and BBM1454_RS03215 and BBM1454_RS07585 and BBM1454_RS00270

4. RNA transcription
   → RNA transcription  (cytosol)
   Genes: BBM1454_RS01510 and unknown gene and BBM1454_RS03045 and BBM1454_RS09835 and BBM1454_RS07620 and unknown gene and BBM1454_RS09855 and unknown gene and BBM1454_RS02545 and BBM1454_RS01565 and BBM1454_RS09840 and BBM1454_RS02585 and BBM1454_RS06810

Boundary reactions, cytosol, leaves the system: 4-Hydroxy-benzyl alcohol; 5-deoxyribose; 5-Methylthio-D-ribose; glycolaldehyde.

Boundary reactions, cytosol, both ways: 4,5-dihydroxy-2,3-pentanedione; Produced biomass; Peptidoglycan polymer (n-1 subunits); 5,6-Dimethylbenzimidazole.

Boundary reactions, extracellular space, both ways: (S)-propane-1,2-diol; meso-2,6-Diaminoheptanedioate; 4-Aminobenzoate; 5-Methyltetrahydrofolate; chenodeoxycholate; lithocholate; taurolithocholate; Glycodeoxycholic Acid; Acetate; Acetaldehyde; N-acetyl-D-glucosamine; Adenine; Adenosylcobalamin; L-alanine; L-alanyl-L-aspartate; L-alanyl-L-glutamine; L-alanyl-L-glutamate; L-alanylglycine; L-alanyl-L-histidine; L-alanyl-L-leucine; L-alanyl-L-threonine; Amylopectin, 900 repeat units; amylose (n=300 repeat units, alpha-1,4-glc); L-arabinose; Arbutin; L-arginine; L-aspartate; Biotin; calcium(2+); Cob(I)alamin; Cadmium; Cellotetrose; L-cysteinylglycine; Cholate; Chloride; Carbon dioxide; Co2+; Cu2+; L-cysteine; deoxycholic acid; Dextrin; glycochenodeoxycholate; 2-deoxy-D-ribose; Ethanol; Fe2+; Fe3+; Folate; Formate; D-Fructose; L-fucose; Fumarate; D-Galactose; Galactan (ECMDB21653); D-Galactosamine; galactitol; D-Glucosamine; glycocholate; D-glucose; L-glutamate; Glycine; Glycyl-L-asparagine; Glycyl-L-aspartate; Glycerol; Glycerol 3-phosphate; Gly-Cys; Glycyl-L-glutamine; Glycyl-L-glutamate; Glycylleucine; Glycyl-L-methionine; Glycylphenylalanine; Glycylproline; Glycyl-L-tyrosine; proton; Water; Hg2+; L-histidine; Hypoxanthine; L-isoleucine; Isomaltose, Brachiose; potassium; Kestose (2 fru, 1 glc inulin-type fructo-oligosaccharide); Kestopentaose (4 fru, 1 glc inulin-type fructo-oligosaccharide); Kestotetraose (3 fru, 1 glc inulin-type fructo-oligosaccharide); L-lactate; Lactose; L-leucine; linoleate; L-lysine; Maltose; Maltohexaose; maltotriose; D-Mannose; mannotriose (beta-1,4); Melibiose; D-Methionine; L-methionine; L-methionyl-L-alanine; L-methionine-R-sulfoxide; L-Methionine Sulfoxide; magnesium; Mn2+; D-Mannitol; Menaquinone 7; Sodium; Nicotinate; Ammonium; O2; Orotate; Lead; L-phenylalanine; Protoheme; hydrogenphosphate; (R)-Pantothenate; Diphosphate; L-proline; Pyridoxamine; Pyridoxal; Pyridoxine; Raffinose; D-ribose; Riboflavin; Salicin; D-glucitol; L-serine; sulfate; Spermidine; starch, structure 1 (1,6-{7[1,4-Glc], 4[1,4-Glc]}); starch, structure 2 (1,6-{2[1,4-Glc], [1,4-Glc]}); Stachyose; Succinate; Sucrose; Taurine; taurocholate; taurochenodeoxycholate; Taurodeoxycholic acid; 5,6,7,8-Tetrahydrofolate; Thiamin; L-threonine; Trehalose; L-tryptophan; L-tyrosine; Urea; L-valine; Xanthine; aldehydo-D-xylose; Xylooligosaccharide, xylotetraose; Zinc.

Genes: BBM1454_RS04235, BBM1454_RS00605, BBM1454_RS03570, BBM1454_RS00745, BBM1454_RS10070, BBM1454_RS01475, BBM1454_RS06805, BBM1454_RS07170, BBM1454_RS10540, BBM1454_RS05370, BBM1454_RS01500, BBM1454_RS07070, BBM1454_RS01480, BBM1454_RS08315, BBM1454_RS07530, BBM1454_RS00340, BBM1454_RS09160, BBM1454_RS00595, BBM1454_RS06775, BBM1454_RS06605, BBM1454_RS07075, BBM1454_RS01495, BBM1454_RS03865, BBM1454_RS00265, BBM1454_RS03165, BBM1454_RS07710, BBM1454_RS02640, BBM1454_RS10320, BBM1454_RS04290, BBM1454_RS09325, BBM1454_RS05445, BBM1454_RS02950, BBM1454_RS04400, BBM1454_RS06485, BBM1454_RS02700, BBM1454_RS01205, BBM1454_RS03320, BBM1454_RS02645, BBM1454_RS02635, BBM1454_RS02655, BBM1454_RS02710, BBM1454_RS02680, BBM1454_RS06355, BBM1454_RS03060, BBM1454_RS02715, BBM1454_RS02670, BBM1454_RS02720, BBM1454_RS02665, BBM1454_RS02690, BBM1454_RS00335, BBM1454_RS10880, BBM1454_RS01900, BBM1454_RS03220, BBM1454_RS10550, BBM1454_RS02685, BBM1454_RS02705, BBM1454_RS02630, BBM1454_RS02650, BBM1454_RS07100, BBM1454_RS07565, BBM1454_RS01505, BBM1454_RS02590, BBM1454_RS04295, BBM1454_RS06000, BBM1454_RS00345, BBM1454_RS02000, BBM1454_RS05390, BBM1454_RS07095, BBM1454_RS02625, BBM1454_RS02780, BBM1454_RS02785, BBM1454_RS02695, BBM1454_RS02375, BBM1454_RS02580, BBM1454_RS03870, BBM1454_RS02945, BBM1454_RS02465, BBM1454_RS07505, BBM1454_RS10325, BBM1454_RS06620, BBM1454_RS02660, BBM1454_RS02675, BBM1454_RS02620, BBM1454_RS10715, BBM1454_RS00525, BBM1454_RS00275, BBM1454_RS02595, BBM1454_RS00190, BBM1454_RS08960, BBM1454_RS02880, BBM1454_RS02600, BBM1454_RS00330, BBM1454_RS07625, BBM1454_RS03215, BBM1454_RS07585, BBM1454_RS00270, BBM1454_RS01510, BBM1454_RS03045, BBM1454_RS09835, BBM1454_RS07620, BBM1454_RS09855, BBM1454_RS02545, BBM1454_RS01565, BBM1454_RS09840, BBM1454_RS02585, BBM1454_RS06810

Subsystem: Exchange/demand reaction